One subsystem of GCA_029023865.1 (dienerlab/2026_strain_course), a genome-scale metabolic model of an organism or community that the file does not name: 11 reactions and 8 genes.

reaction | equation | compartment | EC | gene rule | PMID
1-(5-phospho-D-ribosyl)-ATP:diphosphate phospho-alpha-D-ribosyl-transferase | ATP + PRPP → PPi + H+ + Phosphoribosyl-ATP | cytosol | 2.4.2.17 | - | -
Phosphoribosyl-ATP pyrophosphohydrolase | H2O + Phosphoribosyl-ATP → PPi + 2 H+ + Phosphoribosyl-AMP | cytosol | 3.6.1.31 | CP118969_1_1213 | -
1-(5-phospho-D-ribosyl)-AMP 1,6-hydrolase | H2O + Phosphoribosyl-AMP ⇌ phosphoribosylformiminoaicar-phosphate | cytosol | 3.5.4.19 | CP118969_1_1213 | -
N-(5'-Phospho-D-ribosylformimino)-5-amino-1- (5''-phospho-D-ribosyl)-4-imidazolecarboxamide ketol-isomerase | H+ + phosphoribosylformiminoaicar-phosphate ⇌ phosphoribulosylformimino-AICAR-phosphate | cytosol | 5.3.1.16 | CP118969_1_1211 or CP118969_1_722 | -
Imidazole-glycerol-3-phosphate synthase | 2 H+ + L-Glutamate + D-erythro-imidazol-glycerol-phosphate + AICAR ⇌ L-Glutamine + phosphoribulosylformimino-AICAR-phosphate | cytosol | 4.3.2.10 | CP118969_1_1210 and CP118969_1_1212 | -
L-Histidinol-phosphate phosphohydrolase | H2O + L-histidinol-phosphate → Phosphate + L-Histidinol | cytosol | 3.1.3.15 | CP118969_1_1214 | -
L-Histidinol:NAD+ oxidoreductase | H2O + 2 NAD + L-Histidinol → 3 H+ + 2 NADH + L-Histidine | cytosol | 1.1.1.23 | CP118969_1_1206 | -
L-Histidinol:NAD+ oxidoreductase | NAD + L-Histidinol ⇌ H+ + NADH + L-Histidinal | cytosol | 1.1.1.23 | CP118969_1_1206 | -
L-Histidinal:NAD+ oxidoreductase | H2O + NAD + L-Histidinal → 2 H+ + NADH + L-Histidine | cytosol | 1.1.1.23 | CP118969_1_1206 | -
5-Amino-2-oxopentanoate:2-oxoglutarate aminotransferase | 2-Oxoglutarate + L-histidinol-phosphate ⇌ L-Glutamate + imidazole acetol-phosphate | cytosol | 2.6.1.9 | - | -
D-erythro-1-(Imidazol-4-yl)glycerol 3-phosphate hydro-lyase | D-erythro-imidazol-glycerol-phosphate → H2O + imidazole acetol-phosphate | cytosol | 4.2.1.19 | CP118969_1_1208 | -

Genes: CP118969_1_1206, CP118969_1_1214, CP118969_1_1208, CP118969_1_1213, CP118969_1_1210, CP118969_1_1212, CP118969_1_1211, CP118969_1_722

Subsystem: L-histidine biosynthesis